Pathway: Metabolic pathways - Acanthisitta chloris (rifleman) (part 4 of 12)
KEGG pathway achl01100
Organism: Acanthisitta chloris (rifleman) (Eukaryotes > Animals > Birds > Passeriformes)
The steps and any description are KEGG's general ones. This genome's genes are matched to them by orthology.

## Proline biosynthesis, glutamate => proline (module M00015, complete in this genome)
1) L-Glutamate <=> L-Glutamyl 5-phosphate. ATP + L-Glutamate <=> ADP + L-Glutamyl 5-phosphate (R00239, EC 2.7.2.11). Catalysed by delta-1-pyrroline-5-carboxylate synthetase: ALDH18A1 (103811419).
2) L-Glutamyl 5-phosphate <=> L-Glutamate 5-semialdehyde. L-Glutamate 5-semialdehyde + Orthophosphate + NADP+ <=> L-Glutamyl 5-phosphate + NADPH + H+ (R03313, EC 1.2.1.41). Catalysed by delta-1-pyrroline-5-carboxylate synthetase: ALDH18A1.
3) L-Glutamate 5-semialdehyde <=> (S)-1-Pyrroline-5-carboxylate. L-Glutamate 5-semialdehyde <=> (S)-1-Pyrroline-5-carboxylate + H2O (R03314). Non-enzymatic.
4) (S)-1-Pyrroline-5-carboxylate <=> L-Proline. Reaction R01251 (103798105, PYCR3), as in step 3 of module M00972.

## Acylglycerol degradation (module M00098, complete in this genome)
1) Triacylglycerol <=> 1,2-Diacyl-sn-glycerol. Triacylglycerol + H2O <=> 1,2-Diacyl-sn-glycerol + Fatty acid (R02250, EC 3.1.1.3). Catalysed by pancreatic lipase-related protein 3: 103800432, 103800541; gastric triacylglycerol lipase: 103808951; patatin-like phospholipase domain-containing protein 2: 103801310, PNPLA2 (103808279); hepatic triacylglycerol lipase: LIPC (103811305); endothelial lipase: LIPG (103811491).
2) 1,2-Diacyl-sn-glycerol <=> 1-Acylglycerol. 1,2-Diacyl-sn-glycerol + H2O <=> 1-Acylglycerol + Fatty acid (R02687, EC 3.1.1.3). Catalysed by pancreatic lipase-related protein 3: 103800432, 103800541; gastric triacylglycerol lipase: 103808951; patatin-like phospholipase domain-containing protein 2: 103801310, PNPLA2; hepatic triacylglycerol lipase: LIPC; endothelial lipase: LIPG.
3) 1-Acylglycerol <=> Glycerol. 1-Acylglycerol + H2O <=> Glycerol + Fatty acid (R01351, EC 3.1.1.23). Catalysed by acylglycerol lipase: MGLL (103808898).

## Propanoyl-CoA metabolism, propanoyl-CoA => succinyl-CoA (module M00741, complete in this genome)
1) Propanoyl-CoA <=> (S)-Methylmalonyl-CoA. ATP + Propanoyl-CoA + HCO3- <=> ADP + Orthophosphate + (S)-Methylmalonyl-CoA (R01859, EC 6.4.1.3). Catalysed by propionyl-CoA carboxylase alpha subunit: PCCA (103804517); propionyl-CoA carboxylase beta subunit: PCCB (103799257).
2) (S)-Methylmalonyl-CoA <=> (R)-Methylmalonyl-CoA. (R)-Methylmalonyl-CoA <=> (S)-Methylmalonyl-CoA (R02765, EC 5.1.99.1). Catalysed by methylmalonyl-CoA/ethylmalonyl-CoA epimerase: MCEE (103806732).
3) (R)-Methylmalonyl-CoA <=> Succinyl-CoA (R00833, EC 5.4.99.2). Catalysed by methylmalonyl-CoA mutase: MMUT (103808895).

## Betaine biosynthesis, choline => betaine (module M00555, complete in this genome)
1) Choline <=> Betaine aldehyde. Choline + Acceptor <=> Betaine aldehyde + Reduced acceptor (R01025, EC 1.1.99.1). Catalysed by choline dehydrogenase: CHDH (103802710).
2) Betaine aldehyde <=> Betaine. Betaine aldehyde + NAD+ + H2O <=> Betaine + NADH + 2 H+ (R02565, EC 1.2.1.8). Catalysed by aldehyde dehydrogenase family 7 member A1: ALDH7A1 (103807113). Alternatively: Betaine aldehyde + NADP+ + H2O <=> Betaine + NADPH + 2 H+ (R02566, EC 1.2.1.8). Catalysed by aldehyde dehydrogenase family 7 member A1: ALDH7A1.

## Glycosphingolipid biosynthesis, ganglio series, LacCer => GT3 (module M00069, complete in this genome)
1) Lactosylceramide <=> GM3. CMP-N-acetylneuraminate + Lactosylceramide <=> CMP + GM3 (R05937, EC 2.4.3.9). Catalysed by lactosylceramide alpha-2,3-sialyltransferase (sialyltransferase 9): ST3GAL5 (103804293).
2) GM3 <=> GD3. CMP-N-acetylneuraminate + GM3 <=> CMP + GD3 (R05940, EC 2.4.3.8). Catalysed by alpha-N-acetylneuraminate alpha-2,8-sialyltransferase (sialyltransferase 8A): ST8SIA1 (103800160).
3) GD3 <=> GT3. CMP-N-acetylneuraminate + GD3 <=> CMP + GT3 (R05947, EC 2.4.3.8). Catalysed by alpha-N-acetyl-neuraminate alpha-2,8-sialyltransferase (sialyltransferase 8E): ST8SIA5 (103804507); alpha-N-acetylneuraminate alpha-2,8-sialyltransferase (sialyltransferase 8A): ST8SIA1.

## Phosphatidylcholine (PC) biosynthesis, choline => PC (module M00090, complete in this genome)
1) Choline <=> Choline phosphate. ATP + Choline <=> ADP + Choline phosphate (R01021, EC 2.7.1.32). Catalysed by choline/ethanolamine kinase: CHKA (103806965).
2) Choline phosphate <=> CDP-choline. CTP + Choline phosphate <=> Diphosphate + CDP-choline (R01890, EC 2.7.7.15). Catalysed by choline-phosphate cytidylyltransferase: PCYT1B (103805492), PCYT1A (103807905).
3) CDP-choline <=> Phosphatidylcholine. CDP-choline + 1,2-Diacyl-sn-glycerol <=> CMP + Phosphatidylcholine (R01321, EC 2.7.8.2). Catalysed by diacylglycerol cholinephosphotransferase: 103800812; choline/ethanolamine phosphotransferase: CEPT1 (103806042).

## Phosphatidylcholine (PC) biosynthesis, PE => PC (module M00091, complete in this genome)
1) Phosphatidylethanolamine <=> Phosphatidyl-N-methylethanolamine. S-Adenosyl-L-methionine + Phosphatidylethanolamine <=> S-Adenosyl-L-homocysteine + Phosphatidyl-N-methylethanolamine (R02056, EC 2.1.1.17). Catalysed by phosphatidylethanolamine/phosphatidyl-N-methylethanolamine N-methyltransferase: PEMT (103799185).
2) Phosphatidyl-N-methylethanolamine <=> Phosphatidyl-N-dimethylethanolamine. S-Adenosyl-L-methionine + Phosphatidyl-N-methylethanolamine <=> S-Adenosyl-L-homocysteine + Phosphatidyl-N-dimethylethanolamine (R03424, EC 2.1.1.71). Catalysed by phosphatidylethanolamine/phosphatidyl-N-methylethanolamine N-methyltransferase: PEMT.
3) Phosphatidyl-N-dimethylethanolamine <=> Phosphatidylcholine. S-Adenosyl-L-methionine + Phosphatidyl-N-dimethylethanolamine <=> S-Adenosyl-L-homocysteine + Phosphatidylcholine (R01320, EC 2.1.1.71). Catalysed by phosphatidylethanolamine/phosphatidyl-N-methylethanolamine N-methyltransferase: PEMT.

## Phosphatidylethanolamine (PE) biosynthesis, ethanolamine => PE (module M00092, complete in this genome)
1) Ethanolamine <=> Ethanolamine phosphate. ATP + Ethanolamine <=> ADP + Ethanolamine phosphate (R01468, EC 2.7.1.82). Catalysed by ethanolamine kinase: ETNK1 (103797723), ETNK2 (103800875); choline/ethanolamine kinase: CHKA.
2) Ethanolamine phosphate <=> CDP-ethanolamine. CTP + Ethanolamine phosphate <=> Diphosphate + CDP-ethanolamine (R02038, EC 2.7.7.14). Catalysed by ethanolamine-phosphate cytidylyltransferase: PCYT2 (103809846).
3) CDP-ethanolamine <=> Phosphatidylethanolamine. CDP-ethanolamine + 1,2-Diacyl-sn-glycerol <=> CMP + Phosphatidylethanolamine (R02057, EC 2.7.8.1). Catalysed by ethanolaminephosphotransferase: 103803984, 103811414; choline/ethanolamine phosphotransferase: CEPT1.

## Glycogen biosynthesis, glucose-1P => glycogen/starch (module M00854, complete in this genome)
1) D-Glucose 1-phosphate <=> UDP-glucose. Reaction R00289 (UGP2), as in step 1 of module M00129.
2) UDP-glucose <=> Amylose. UDP-glucose + Amylose <=> UDP + Amylose (R00292, EC 2.4.1.11). Catalysed by glycogen synthase: GYS2 (103804827); glycogenin: GYG1 (103798681), 103807965.
3) From the substrate of step 1: D-Glucose 1-phosphate <=> ADP-glucose. Reaction R00948. No gene is listed for this step.
4) ADP-glucose <=> Amylose. Reaction R02421. No gene is listed for this step.
5) Amylose <=> Starch (R02110, EC 2.4.1.18). Catalysed by 1,4-alpha-glucan branching enzyme: GBE1 (103801040).

## Betaine metabolism, animals, betaine => glycine (module M00974, complete in this genome)
1) Betaine <=> N,N-Dimethylglycine. Betaine + L-Homocysteine <=> N,N-Dimethylglycine + L-Methionine (R02821, EC 2.1.1.5). Catalysed by betaine-homocysteine S-methyltransferase: 103810908.
2) N,N-Dimethylglycine <=> Sarcosine. N,N-Dimethylglycine + Tetrahydrofolate + Electron-transferring flavoprotein <=> Sarcosine + 5,10-Methylenetetrahydrofolate + Reduced electron-transferring flavoprotein (R01565, EC 1.5.8.4). Catalysed by dimethylglycine dehydrogenase: DMGDH (103804225).
3) Sarcosine <=> Glycine. Sarcosine + Tetrahydrofolate + Electron-transferring flavoprotein <=> Glycine + 5,10-Methylenetetrahydrofolate + Reduced electron-transferring flavoprotein (R00611, EC 1.5.8.3). Catalysed by sarcosine dehydrogenase: SARDH (103807317).

## GDP-Man biosynthesis, Man => GDP-Man (module M01015, complete in this genome)
1) D-Mannose <=> D-Mannose 6-phosphate. ATP + D-Mannose <=> ADP + D-Mannose 6-phosphate (R01326, EC 2.7.1.1). Catalysed by hexokinase: 103802944, HKDC1.
2) D-Mannose 6-phosphate <=> D-Mannose 1-phosphate (R01818, EC 5.4.2.8). Catalysed by phosphomannomutase: PMM2 (103800481), PMM1 (103803683).
3) D-Mannose 1-phosphate <=> GDP-mannose. GTP + D-Mannose 1-phosphate <=> Diphosphate + GDP-mannose (R00885, EC 2.7.7.13). Catalysed by mannose-1-phosphate guanylyltransferase: GMPPA (103809986).

## GABA biosynthesis, eukaryotes, putrescine => GABA (module M00135, complete in this genome)
1) Putrescine <=> N-Acetylputrescine. Reaction R01156. No gene is listed for this step.
2) N-Acetylputrescine <=> N4-Acetylaminobutanal. N-Acetylputrescine + H2O + Oxygen <=> N4-Acetylaminobutanal + Ammonia + Hydrogen peroxide (R04025, EC 1.4.3.4). Catalysed by monoamine oxidase: 103810781, 103810790.
3) N4-Acetylaminobutanal <=> 4-Acetamidobutanoate. N4-Acetylaminobutanal + NAD+ + H2O <=> 4-Acetamidobutanoate + NADH + H+ (R05050, EC 1.2.1.3). Catalysed by aldehyde dehydrogenase (NAD+): ALDH2 (103809511), 103811617; aldehyde dehydrogenase family 9 member A1: ALDH9A1 (103806597); aldehyde dehydrogenase family 7 member A1: ALDH7A1.
4) 4-Acetamidobutanoate <=> 4-Aminobutanoate. Reaction R01987. No gene is listed for this step.

## Lactosylceramide biosynthesis (module M00066, complete in this genome)
1) N-Acylsphingosine <=> Glucosylceramide. UDP-glucose + N-Acylsphingosine <=> UDP + Glucosylceramide (R01497, EC 2.4.1.80). Catalysed by ceramide glucosyltransferase: UGCG (103805306).
2) Glucosylceramide <=> Lactosylceramide. Glucosylceramide + UDP-alpha-D-galactose <=> Lactosylceramide + UDP (R03354, EC 2.4.1.274). Catalysed by beta-1,4-galactosyltransferase 6: B4GALT6 (103803516).

## Glutathione biosynthesis, glutamate => glutathione (module M00118, complete in this genome)
1) L-Glutamate <=> gamma-L-Glutamyl-L-cysteine. ATP + L-Glutamate + L-Cysteine <=> ADP + Orthophosphate + gamma-L-Glutamyl-L-cysteine (R00894, EC 6.3.2.2). Catalysed by glutamate---cysteine ligase catalytic subunit: GCLC (103809235); glutamate---cysteine ligase regulatory subunit: GCLM (103805647).
2) gamma-L-Glutamyl-L-cysteine <=> Glutathione. ATP + gamma-L-Glutamyl-L-cysteine + Glycine <=> ADP + Orthophosphate + Glutathione (R00497, EC 6.3.2.3). Catalysed by glutathione synthase: GSS (103804146).

## Cholecalciferol biosynthesis (module M00103, complete in this genome)
1) 7-Dehydrocholesterol <=> Vitamin D3. 7-Dehydrocholesterol + hn <=> Vitamin D3 (R03311). Non-enzymatic.
2) Vitamin D3 <=> Calcidiol. Calcidiol + [Oxidized NADPH---hemoprotein reductase] + H2O <=> Vitamin D3 + [Reduced NADPH---hemoprotein reductase] + Oxygen (R03611, EC 1.14.14.24). Catalysed by vitamin D 25-hydroxylase: 103809552.
3) Calcidiol <=> Calcitriol. Calcidiol + 2 Reduced adrenal ferredoxin + 2 H+ + Oxygen <=> Calcitriol + Oxidized adrenal ferredoxin + H2O (R03610, EC 1.14.15.18). Catalysed by calcidiol 1-monooxygenase (25-hydroxyvitamin D3 1alpha-hydroxylase): 103807649.

## Glycosphingolipid biosynthesis, globo-series, LacCer => Gb4Cer (module M00068, complete in this genome)
1) Lactosylceramide <=> Globotriaosylceramide. UDP-D-galactose + Lactosylceramide <=> UDP + Globotriaosylceramide (R05960, EC 2.4.1.228). Catalysed by lactosylceramide 4-alpha-galactosyltransferase: 103798947, 103810100.
2) Globotriaosylceramide <=> Globoside. UDP-N-acetyl-D-galactosamine + Globotriaosylceramide <=> UDP + Globoside (R05962, EC 2.4.1.79). Catalysed by galactosylgalactosylglucosylceramide beta-D-acetylgalactosaminyltransferase: B3GALNT1 (103805940).

## Glycosphingolipid biosynthesis, lacto-series, LacCer => Lc4Cer (module M00070, complete in this genome)
1) Lactosylceramide <=> Lc3Cer. UDP-N-acetyl-D-glucosamine + Lactosylceramide <=> UDP + Lc3Cer (R05971, EC 2.4.1.206). Catalysed by beta-1,3-N-acetylglucosaminyltransferase 5: B3GNT5 (103800712).
2) Lc3Cer <=> Lc4Cer. UDP-D-galactose + Lc3Cer <=> UDP + Lc4Cer (R06006, EC 2.4.1.86). Catalysed by beta-1,3-galactosyltransferase 5: B3GALT5 (103811360); beta-1,3-galactosyltransferase 1: B3GALT1 (103801363); beta-1,3-galactosyltransferase 2: B3GALT2 (103801093).

## Glycogen degradation, glycogen => glucose-6P (module M00855, complete in this genome)
1) Starch <=> D-Glucose 1-phosphate. Starch + Orthophosphate <=> Amylose + D-Glucose 1-phosphate (R02111, EC 2.4.1.1). Catalysed by glycogen phosphorylase: PYGB (103802140), PYGL (103802435); glycogen debranching enzyme: AGL (103804557).
2) D-Glucose 1-phosphate <=> D-Glucose 6-phosphate (R08639, EC 5.4.2.2). Catalysed by phosphoglucomutase: PGM1 (103811719).

## GDP-L-Fuc biosynthesis, L-Fuc => GDP-L-Fuc (module M01001, complete in this genome)
1) L-Fucose <=> L-Fucose 1-phosphate. ATP + L-Fucose <=> ADP + L-Fucose 1-phosphate (R03161, EC 2.7.1.52). Catalysed by fucokinase: FCSK (103809428).
2) L-Fucose 1-phosphate <=> GDP-L-fucose. GTP + L-Fucose 1-phosphate <=> Diphosphate + GDP-L-fucose (R01951, EC 2.7.7.30). Catalysed by fucose-1-phosphate guanylyltransferase: FPGT (103800494).

## Bile acid biosynthesis, cholesterol => cholate/chenodeoxycholate (module M00104, partly present)
1) Cholesterol <=> 7alpha-Hydroxycholesterol. Cholesterol + Oxygen + [Reduced NADPH---hemoprotein reductase] <=> 7alpha-Hydroxycholesterol + [Oxidized NADPH---hemoprotein reductase] + H2O (R01463, EC 1.14.14.23). Catalysed by cholesterol 7alpha-monooxygenase: 103801952.
2) 7alpha-Hydroxycholesterol <=> 7alpha-Hydroxycholest-4-en-3-one. 7alpha-Hydroxycholesterol + NAD+ <=> 7alpha-Hydroxycholest-4-en-3-one + NADH + H+ (R04263, EC 1.1.1.181). Catalysed by cholest-5-ene-3beta,7alpha-diol 3beta-dehydrogenase: HSD3B7 (103801496).
3) 7alpha-Hydroxycholest-4-en-3-one <=> 4-Cholesten-7alpha,12alpha-diol-3-one. 7alpha-Hydroxycholest-4-en-3-one + [Reduced NADPH---hemoprotein reductase] + Oxygen <=> 4-Cholesten-7alpha,12alpha-diol-3-one + [Oxidized NADPH---hemoprotein reductase] + H2O (R04826, EC 1.14.14.139). Catalysed by sterol 12-alpha-hydroxylase: 103806276.
4) 4-Cholesten-7alpha,12alpha-diol-3-one <=> 7alpha,12alpha-Dihydroxy-5beta-cholestan-3-one. 7alpha,12alpha-Dihydroxy-5beta-cholestan-3-one + NADP+ <=> 4-Cholesten-7alpha,12alpha-diol-3-one + NADPH + H+ (R04823, EC 1.3.1.3). Catalysed by 3-oxo-5-beta-steroid 4-dehydrogenase: AKR1D1 (103799941).
5) 7alpha,12alpha-Dihydroxy-5beta-cholestan-3-one <=> 3alpha,7alpha,12alpha-Trihydroxy-5beta-cholestane. Reaction R04824 or R04825. No gene is listed for this step.
6) 3alpha,7alpha,12alpha-Trihydroxy-5beta-cholestane <=> 3alpha,7alpha,12alpha,26-Tetrahydroxy-5beta-cholestane. 3alpha,7alpha,12alpha-Trihydroxy-5beta-cholestane + Oxygen + 2 H+ + 2 Reduced adrenal ferredoxin <=> 3alpha,7alpha,12alpha,26-Tetrahydroxy-5beta-cholestane + H2O + 2 Oxidized adrenal ferredoxin (R04807, EC 1.14.15.15). Catalysed by cholestanetriol 26-monooxygenase: 103804610.
7) 3alpha,7alpha,12alpha,26-Tetrahydroxy-5beta-cholestane <=> 3alpha,7alpha,12alpha-Trihydroxy-5beta-cholestan-26-al (R08759, EC 1.14.15.15). Catalysed by cholestanetriol 26-monooxygenase: 103804610.
8) 3alpha,7alpha,12alpha-Trihydroxy-5beta-cholestan-26-al <=> 3alpha,7alpha,12alpha-Trihydroxy-5beta-cholestanoate. 3alpha,7alpha,12alpha-Trihydroxy-5beta-cholestan-26-al + Oxygen + 2 H+ + 2 Reduced adrenal ferredoxin <=> 3alpha,7alpha,12alpha-Trihydroxy-5beta-cholestanoate + H2O + 2 Oxidized adrenal ferredoxin (R08761, EC 1.14.15.15). Catalysed by cholestanetriol 26-monooxygenase: 103804610.
9) 3alpha,7alpha,12alpha-Trihydroxy-5beta-cholestanoate <=> (25R)-3alpha,7alpha,12alpha-Trihydroxy-5beta-cholestan-26-oyl-CoA. Reaction R08733. No gene is listed for this step.
10) (25R)-3alpha,7alpha,12alpha-Trihydroxy-5beta-cholestan-26-oyl-CoA <=> (25S)-3alpha,7alpha,12alpha-Trihydroxy-5beta-cholestan-26-oyl-CoA (R08734, EC 5.1.99.4). Catalysed by alpha-methylacyl-CoA racemase: AMACR (103810801).
11) (25S)-3alpha,7alpha,12alpha-Trihydroxy-5beta-cholestan-26-oyl-CoA <=> (24E)-3alpha,7alpha,12alpha-Trihydroxy-5beta-cholest-24-enoyl-CoA. Reaction R08735 (ACOX2), as in step 1 of module M00862.
12) (24E)-3alpha,7alpha,12alpha-Trihydroxy-5beta-cholest-24-enoyl-CoA <=> (24R,25R)-3alpha,7alpha,12alpha,24-Tetrahydroxy-5beta-cholestanoyl-CoA. Reaction R04813 (HSD17B4), as in step 2 of module M00862.
13) (24R,25R)-3alpha,7alpha,12alpha,24-Tetrahydroxy-5beta-cholestanoyl-CoA <=> 3alpha,7alpha,12alpha-Trihydroxy-5beta-24-oxocholestanoyl-CoA. Reaction R04812 (HSD17B4), as in step 3 of module M00862.
14) 3alpha,7alpha,12alpha-Trihydroxy-5beta-24-oxocholestanoyl-CoA <=> Choloyl-CoA. Reaction R03719 (103808519), as in step 4 of module M00862.
15) Choloyl-CoA <=> Cholic acid. Choloyl-CoA + H2O <=> Cholic acid + CoA (R07296, EC 3.1.2.27). Catalysed by bile acid-CoA:amino acid N-acyltransferase: BAAT (103805502); acyl-CoA thioesterase 8: ACOT8 (103797652).
16) From the product of step 2: 7alpha-Hydroxycholest-4-en-3-one <=> 7alpha-Hydroxy-5beta-cholestan-3-one. 7alpha-Hydroxy-5beta-cholestan-3-one + NADP+ <=> 7alpha-Hydroxycholest-4-en-3-one + NADPH + H+ (R04817, EC 1.3.1.3). Catalysed by 3-oxo-5-beta-steroid 4-dehydrogenase: AKR1D1.
17) 7alpha-Hydroxy-5beta-cholestan-3-one <=> 3alpha,7alpha-Dihydroxy-5beta-cholestane. Reaction R04818 or R04819. No gene is listed for this step.
18) 3alpha,7alpha-Dihydroxy-5beta-cholestane <=> 3alpha,7alpha,26-Trihydroxy-5beta-cholestane. 3alpha,7alpha-Dihydroxy-5beta-cholestane + Oxygen + 2 H+ + 2 Reduced adrenal ferredoxin <=> 3alpha,7alpha,26-Trihydroxy-5beta-cholestane + H2O + 2 Oxidized adrenal ferredoxin (R04806, EC 1.14.15.15). Catalysed by cholestanetriol 26-monooxygenase: 103804610.
19) 3alpha,7alpha,26-Trihydroxy-5beta-cholestane <=> 3alpha,7alpha-Dihydroxy-5beta-cholestan-26-al (R08758, EC 1.14.15.15). Catalysed by cholestanetriol 26-monooxygenase: 103804610.
20) 3alpha,7alpha-Dihydroxy-5beta-cholestan-26-al <=> 3alpha,7alpha-Dihydroxy-5beta-cholestanate. 3alpha,7alpha-Dihydroxy-5beta-cholestan-26-al + Oxygen + 2 H+ + 2 Reduced adrenal ferredoxin <=> 3alpha,7alpha-Dihydroxy-5beta-cholestanate + H2O + 2 Oxidized adrenal ferredoxin (R08760, EC 1.14.15.15). Catalysed by cholestanetriol 26-monooxygenase: 103804610.
21) 3alpha,7alpha-Dihydroxy-5beta-cholestanate <=> (25R)-3alpha,7alpha-Dihydroxy-5beta-cholestanoyl-CoA. Reaction R08738. No gene is listed for this step.
22) (25R)-3alpha,7alpha-Dihydroxy-5beta-cholestanoyl-CoA <=> (25S)-3alpha,7alpha-Dihydroxy-5beta-cholestanoyl-CoA (R08739, EC 5.1.99.4). Catalysed by alpha-methylacyl-CoA racemase: AMACR.
23) (25S)-3alpha,7alpha-Dihydroxy-5beta-cholestanoyl-CoA <=> (24E)-3alpha,7alpha-Dihydroxy-5beta-cholest-24-enoyl-CoA. Reaction R08740 (ACOX2), as in step 5 of module M00862.
24) (24E)-3alpha,7alpha-Dihydroxy-5beta-cholest-24-enoyl-CoA <=> (24R,25R)-3alpha,7alpha,24-Trihydroxy-5beta-cholestanoyl-CoA. Reaction R04809 (HSD17B4), as in step 6 of module M00862.
25) (24R,25R)-3alpha,7alpha,24-Trihydroxy-5beta-cholestanoyl-CoA <=> 3alpha,7alpha-Dihydroxy-5beta-24-oxocholestanoyl-CoA. Reaction R04810 (HSD17B4), as in step 7 of module M00862.
26) 3alpha,7alpha-Dihydroxy-5beta-24-oxocholestanoyl-CoA <=> Chenodeoxycholoyl-CoA. Reaction R04811 (103808519), as in step 8 of module M00862.
27) Chenodeoxycholoyl-CoA <=> Chenodeoxycholate. Chenodeoxycholate + CoA <=> Chenodeoxycholoyl-CoA + H2O (R03974, EC 3.1.2.27). Catalysed by bile acid-CoA:amino acid N-acyltransferase: BAAT; acyl-CoA thioesterase 8: ACOT8.

## Cholesterol biosynthesis, FPP => cholesterol (module M00101, partly present)
1) trans,trans-Farnesyl diphosphate <=> Presqualene diphosphate. 2 trans,trans-Farnesyl diphosphate <=> Diphosphate + Presqualene diphosphate (R00702, EC 2.5.1.21). Catalysed by farnesyl-diphosphate farnesyltransferase: FDFT1 (103807813).
2) Presqualene diphosphate <=> Squalene. Presqualene diphosphate + NADPH + H+ <=> Diphosphate + Squalene + NADP+ (R02872, EC 2.5.1.21). Catalysed by farnesyl-diphosphate farnesyltransferase: FDFT1.
3) Squalene <=> (S)-2,3-Epoxysqualene. Squalene + Oxygen + [Reduced NADPH---hemoprotein reductase] <=> (S)-2,3-Epoxysqualene + [Oxidized NADPH---hemoprotein reductase] + H2O (R02874, EC 1.14.14.17). Catalysed by squalene monooxygenase: SQLE (103797105).
4) (S)-2,3-Epoxysqualene <=> Lanosterol (R03199, EC 5.4.99.7). Catalysed by lanosterol synthase: LSS (103803671).
5) Lanosterol <=> 4,4-Dimethyl-5alpha-cholesta-8,14,24-trien-3beta-ol. Lanosterol + 3 [Reduced NADPH---hemoprotein reductase] + 3 Oxygen <=> 4,4-Dimethyl-5alpha-cholesta-8,14,24-trien-3beta-ol + Formate + 3 [Oxidized NADPH---hemoprotein reductase] + 4 H2O (R05640, EC 1.14.14.154). Catalysed by sterol 14alpha-demethylase: 103805793.
6) 4,4-Dimethyl-5alpha-cholesta-8,14,24-trien-3beta-ol <=> 14-Demethyllanosterol. 14-Demethyllanosterol + NADP+ <=> 4,4-Dimethyl-5alpha-cholesta-8,14,24-trien-3beta-ol + NADPH + H+ (R05639, EC 1.3.1.70). Catalysed by Delta14-sterol reductase (lamin-B receptor): LBR (103805830).
7) 14-Demethyllanosterol <=> 4alpha-Methylzymosterol-4-carboxylate. 14-Demethyllanosterol + 6 Ferrocytochrome b5 + 3 Oxygen + 6 H+ <=> 4alpha-Methylzymosterol-4-carboxylate + 6 Ferricytochrome b5 + 4 H2O (R07509, EC 1.14.18.9). Catalysed by methylsterol monooxygenase: MSMO1 (103805477).
8) 4alpha-Methylzymosterol-4-carboxylate <=> 3-Keto-4-methylzymosterol. 4alpha-Methylzymosterol-4-carboxylate + NADP+ <=> 3-Keto-4-methylzymosterol + NADPH + H+ + CO2 (R07494, EC 1.1.1.170). Catalysed by sterol-4alpha-carboxylate 3-dehydrogenase (decarboxylating): NSDHL (103806476).
9) 3-Keto-4-methylzymosterol <=> 4alpha-Methylzymosterol. 3-Keto-4-methylzymosterol + NADPH + H+ <=> 4alpha-Methylzymosterol + NADP+ (R07495, EC 1.1.1.270). Catalysed by 17beta-estradiol 17-dehydrogenase / 3beta-hydroxysteroid 3-dehydrogenase: HSD17B7 (103807871).
10) 4alpha-Methylzymosterol <=> 4alpha-Carboxy-5alpha-cholesta-8,24-dien-3beta-ol. 4alpha-Methylzymosterol + 6 Ferrocytochrome b5 + 3 Oxygen + 6 H+ <=> 4alpha-Carboxy-5alpha-cholesta-8,24-dien-3beta-ol + 6 Ferricytochrome b5 + 4 H2O (R12403, EC 1.14.18.9). Catalysed by methylsterol monooxygenase: MSMO1.
11) 4alpha-Carboxy-5alpha-cholesta-8,24-dien-3beta-ol <=> Zymosterone. 4alpha-Carboxy-5alpha-cholesta-8,24-dien-3beta-ol + NADP+ <=> Zymosterone + NADPH + H+ + CO2 (R12404, EC 1.1.1.170). Catalysed by sterol-4alpha-carboxylate 3-dehydrogenase (decarboxylating): NSDHL.
12) Zymosterone <=> Zymosterol. Zymosterone + NADPH + H+ <=> Zymosterol + NADP+ (R12405, EC 1.1.1.270). Catalysed by 17beta-estradiol 17-dehydrogenase / 3beta-hydroxysteroid 3-dehydrogenase: HSD17B7.
13) Zymosterol <=> 5alpha-Cholest-8-en-3beta-ol. Zymosterol + NADPH + H+ <=> 5alpha-Cholest-8-en-3beta-ol + NADP+ (R07498, EC 1.3.1.72). Catalysed by Delta24-sterol reductase: DHCR24 (103805095).
14) 5alpha-Cholest-8-en-3beta-ol <=> Lathosterol. Reaction R03353. No gene is listed for this step.
15) Lathosterol <=> 7-Dehydrocholesterol. Lathosterol + 2 Ferrocytochrome b5 + Oxygen + 2 H+ <=> 7-Dehydrocholesterol + 2 Ferricytochrome b5 + 2 H2O (R07215, EC 1.14.19.20). Catalysed by Delta7-sterol 5-desaturase: SC5D (103803450).
16) 7-Dehydrocholesterol <=> Cholesterol. Cholesterol + NAD+ <=> 7-Dehydrocholesterol + NADH + H+ (R01451, EC 1.3.1.21). Catalysed by 7-dehydrocholesterol reductase: DHCR7 (103811514). Alternatively: Cholesterol + NADP+ <=> 7-Dehydrocholesterol + NADPH + H+ (R01456, EC 1.3.1.21). Catalysed by 7-dehydrocholesterol reductase: DHCR7.

## Citrate cycle (TCA cycle, Krebs cycle) (module M00009, partly present)
1) Acetyl-CoA + Oxaloacetate <=> Citrate. Reaction R00351 (CS), as in step 1 of module M00010.
2) Citrate <=> Isocitrate. Reaction R01325 (ACO1, ACO2), as in step 2 of module M00010. Then: Reaction R01900 (ACO1, ACO2), as in step 2 of module M00010. Alternatively: Reaction R01324 (ACO1, ACO2), as in step 2 of module M00010.
3) Isocitrate <=> 2-Oxoglutarate. Reaction R01899 (103804928, 103806746), as in step 3 of module M00010. Then: Reaction R00268 (103804928, 103806746), as in step 3 of module M00010. Alternatively: Reaction R00267 (103804928, 103806746), as in step 3 of module M00010. Alternatively: Reaction R00709 (IDH3A, IDH3B), as in step 3 of module M00010.
4) 2-Oxoglutarate + Enzyme N6-(lipoyl)lysine => [Dihydrolipoyllysine-residue succinyltransferase] S-succinyldihydrolipoyllysine. 2-Oxoglutarate + Thiamin diphosphate <=> 3-Carboxy-1-hydroxypropyl-ThPP + CO2 (R00621, EC 1.2.4.2). Catalysed by 2-oxoglutarate dehydrogenase E1 component: 103805849. Then: 3-Carboxy-1-hydroxypropyl-ThPP + Enzyme N6-(lipoyl)lysine <=> [Dihydrolipoyllysine-residue succinyltransferase] S-succinyldihydrolipoyllysine + Thiamin diphosphate (R03316, EC 1.2.4.2). Catalysed by 2-oxoglutarate dehydrogenase E1 component: 103805849. Alternatively: 2-Oxoglutarate + Enzyme N6-(lipoyl)lysine <=> [Dihydrolipoyllysine-residue succinyltransferase] S-succinyldihydrolipoyllysine + CO2 (R01700, EC 1.2.4.2). Catalysed by 2-oxoglutarate dehydrogenase E1 component: 103805849.
5) [Dihydrolipoyllysine-residue succinyltransferase] S-succinyldihydrolipoyllysine => Succinyl-CoA + Enzyme N6-(dihydrolipoyl)lysine. Succinyl-CoA + Enzyme N6-(dihydrolipoyl)lysine <=> CoA + [Dihydrolipoyllysine-residue succinyltransferase] S-succinyldihydrolipoyllysine (R02570, EC 2.3.1.61). Catalysed by 2-oxoglutarate dehydrogenase E2 component (dihydrolipoamide succinyltransferase): DLST (103808527).
6) Enzyme N6-(dihydrolipoyl)lysine <=> Enzyme N6-(lipoyl)lysine. Enzyme N6-(dihydrolipoyl)lysine + NAD+ <=> Enzyme N6-(lipoyl)lysine + NADH + H+ (R07618, EC 1.8.1.4). Catalysed by dihydrolipoyl dehydrogenase: DLD.
7) Succinyl-CoA <=> Succinate. GTP + Succinate + CoA <=> GDP + Orthophosphate + Succinyl-CoA (R00432, EC 6.2.1.4). Catalysed by succinyl-CoA synthetase alpha subunit: SUCLG1 (103807534); succinyl-CoA synthetase beta subunit: SUCLA2 (103800296), SUCLG2 (103801847). Alternatively: ITP + Succinate + CoA <=> IDP + Orthophosphate + Succinyl-CoA (R00727, EC 6.2.1.4). Catalysed by succinyl-CoA synthetase alpha subunit: SUCLG1; succinyl-CoA synthetase beta subunit: SUCLA2, SUCLG2.
8) Succinate <=> Fumarate. Quinone + Succinate <=> Hydroquinone + Fumarate (R02164, EC 1.3.5.1). Catalysed by succinate dehydrogenase (ubiquinone) flavoprotein subunit: SDHA (103806741); succinate dehydrogenase (ubiquinone) iron-sulfur subunit: SDHB (103797531); succinate dehydrogenase (ubiquinone) membrane anchor subunit: SDHD (103810560).
9) Fumarate <=> (S)-Malate. (S)-Malate <=> Fumarate + H2O (R01082, EC 4.2.1.2). Catalysed by fumarate hydratase, class II: FH (103803870).
10) (S)-Malate <=> Oxaloacetate. (S)-Malate + NAD+ <=> Oxaloacetate + NADH + H+ (R00342, EC 1.1.1.37). Catalysed by malate dehydrogenase: MDH1 (103807659); malate dehydrogenase: MDH2 (103808167).

## De novo purine biosynthesis, PRPP + glutamine => IMP (module M00048, partly present)
1) 5-Phospho-alpha-D-ribose 1-diphosphate + L-Glutamine <=> 5-Phosphoribosylamine. 5-Phosphoribosylamine + Diphosphate + L-Glutamate <=> L-Glutamine + 5-Phospho-alpha-D-ribose 1-diphosphate + H2O (R01072, EC 2.4.2.14). Catalysed by amidophosphoribosyltransferase: PPAT (103808368).
2) 5-Phosphoribosylamine <=> 5'-Phosphoribosylglycinamide. ATP + 5-Phosphoribosylamine + Glycine <=> ADP + Orthophosphate + 5'-Phosphoribosylglycinamide (R04144, EC 6.3.4.13). Catalysed by phosphoribosylamine--glycine ligase / phosphoribosylglycinamide formyltransferase / phosphoribosylformylglycinamidine cyclo-ligase: GART (103803702), 103803703.
3) 5'-Phosphoribosylglycinamide <=> 5'-Phosphoribosyl-N-formylglycinamide. 10-Formyltetrahydrofolate + 5'-Phosphoribosylglycinamide <=> Tetrahydrofolate + 5'-Phosphoribosyl-N-formylglycinamide (R04325, EC 2.1.2.2). Catalysed by phosphoribosylamine--glycine ligase / phosphoribosylglycinamide formyltransferase / phosphoribosylformylglycinamidine cyclo-ligase: GART, 103803703.
4) 5'-Phosphoribosyl-N-formylglycinamide <=> 2-(Formamido)-N1-(5'-phosphoribosyl)acetamidine. Reaction R04463. No gene is listed for this step.
5) 2-(Formamido)-N1-(5'-phosphoribosyl)acetamidine <=> Aminoimidazole ribotide. ATP + 2-(Formamido)-N1-(5'-phosphoribosyl)acetamidine <=> ADP + Orthophosphate + Aminoimidazole ribotide (R04208, EC 6.3.3.1). Catalysed by phosphoribosylamine--glycine ligase / phosphoribosylglycinamide formyltransferase / phosphoribosylformylglycinamidine cyclo-ligase: GART, 103803703.
6) Aminoimidazole ribotide <=> 5-Carboxyamino-1-(5-phospho-D-ribosyl)imidazole. Reaction R07404. No gene is listed for this step.
7) 5-Carboxyamino-1-(5-phospho-D-ribosyl)imidazole <=> 1-(5-Phospho-D-ribosyl)-5-amino-4-imidazolecarboxylate. Reaction R07405. No gene is listed for this step.
Alternative to steps 6-7: Aminoimidazole ribotide <=> 1-(5-Phospho-D-ribosyl)-5-amino-4-imidazolecarboxylate. 1-(5-Phospho-D-ribosyl)-5-amino-4-imidazolecarboxylate <=> Aminoimidazole ribotide + CO2 (R04209, EC 4.1.1.21). Catalysed by phosphoribosylaminoimidazole carboxylase / phosphoribosylaminoimidazole-succinocarboxamide synthase: PAICS (103810554).
8) 1-(5-Phospho-D-ribosyl)-5-amino-4-imidazolecarboxylate <=> 1-(5'-Phosphoribosyl)-5-amino-4-(N-succinocarboxamide)-imidazole. ATP + 1-(5-Phospho-D-ribosyl)-5-amino-4-imidazolecarboxylate + L-Aspartate <=> ADP + Orthophosphate + 1-(5'-Phosphoribosyl)-5-amino-4-(N-succinocarboxamide)-imidazole (R04591, EC 6.3.2.6). Catalysed by phosphoribosylaminoimidazole carboxylase / phosphoribosylaminoimidazole-succinocarboxamide synthase: PAICS.
9) 1-(5'-Phosphoribosyl)-5-amino-4-(N-succinocarboxamide)-imidazole <=> 1-(5'-Phosphoribosyl)-5-amino-4-imidazolecarboxamide. 1-(5'-Phosphoribosyl)-5-amino-4-(N-succinocarboxamide)-imidazole <=> Fumarate + 1-(5'-Phosphoribosyl)-5-amino-4-imidazolecarboxamide (R04559, EC 4.3.2.2). Catalysed by adenylosuccinate lyase: ADSL.
